AGORA2 Escherichia coli NC101: Histidine metabolism
Organism: Escherichia coli NC101
16 reactions and 19 genes.

1. ATP phosphoribosyltransferase, EC 2.4.2.17
   ATP + 5-Phospho-alpha-D-ribose 1-diphosphate → Diphosphate + 1-(5-Phosphoribosyl)-ATP  (cytosol)
   Genes: 753642.3.3074_1.peg
   MetaNetX MNXR68424

2. phosphoribosyl-ATP pyrophosphatase, EC 3.6.1.31
   Water + 1-(5-Phosphoribosyl)-ATP → proton + Diphosphate + 1-(5-Phosphoribosyl)-AMP  (cytosol)
   Genes: 753642.3.3067_5_4.peg
   MetaNetX MNXR4426

3. phosphoribosyl-AMP cyclohydrolase, EC 3.5.4.19
   Water + 1-(5-Phosphoribosyl)-AMP → 1-(5-Phosphoribosyl)-5-[(5-phosphoribosylamino)methylideneamino]imidazole-4-carboxamide  (cytosol)
   Genes: 753642.3.3067_5_4.peg
   MetaNetX MNXR4424

4. 1-(5-phosphoribosyl)-5-[(5-phosphoribosylamino)methylideneamino)imidazole-4-carboxamide isomerase, EC 5.3.1.16
   1-(5-Phosphoribosyl)-5-[(5-phosphoribosylamino)methylideneamino]imidazole-4-carboxamide ⇌ 5-[(5-phospho-1-deoxyribulos-1-ylamino)methylideneamino]-1-(5-phosphoribosyl)imidazole-4-carboxamide  (cytosol)
   Genes: 753642.3.3069_6.peg
   MetaNetX MNXR4439

5. Imidazole-glycerol-3-phosphate synthase, EC 2.4.2.-
   L-glutamine + 5-[(5-phospho-1-deoxyribulos-1-ylamino)methylideneamino]-1-(5-phosphoribosyl)imidazole-4-carboxamide → 5-Amino-1-(5-Phospho-D-ribosyl)imidazole-4-carboxamide + D-erythro-1-(Imidazol-4-yl)glycerol 3-phosphate + L-glutamate + proton  (cytosol)
   Genes: 753642.3.3070_7.peg
   MetaNetX MNXR31741

6. imidazoleglycerol-phosphate dehydratase, EC 4.2.1.19
   D-erythro-1-(Imidazol-4-yl)glycerol 3-phosphate → Water + 3-(Imidazol-4-yl)-2-oxopropyl phosphate  (cytosol)
   Genes: 753642.3.3071_11_8.peg
   MetaNetX MNXR3090

7. Histidinol-phosphate aminotransferase (EC 2.6.1.9)
   2-Oxoglutarate + L-Histidinol phosphate ⇌ L-glutamate + 3-(Imidazol-4-yl)-2-oxopropyl phosphate  (cytosol)
   Genes: 753642.3.3072_9.peg
   MetaNetX MNXR31722

8. formimidoylglutamase, EC 3.5.3.8
   N-Formimidoyl-L-glutamate + Water + proton → Formamide + L-glutamate  (cytosol)
   Genes: ECNC101_RS23125
   MetaNetX MNXR33152

9. histidinol-phosphatase, EC 3.1.3.15
   Water + L-Histidinol phosphate → L-Histidinol + hydrogenphosphate  (cytosol)
   Genes: 753642.3.3071_11_8.peg
   MetaNetX MNXR2969

10. histidinol dehydrogenase, EC 1.1.1.23
   Water + L-Histidinol + 2 Nicotinamide adenine dinucleotide → 3 proton + L-histidine + 2 Nicotinamide adenine dinucleotide - reduced  (cytosol)
   Genes: 753642.3.3073_15.peg
   MetaNetX MNXR2968

11. Histidine Decarboxylase, EC 4.1.1.22, 4.1.1.28
   proton + L-histidine → Carbon dioxide + Histamine  (cytosol)
   Genes: ECNC101_RS14695 or WP_001005579.1
   Rhea 20843; KEGG R01167; MetaNetX MNXR100581

12. L-histidinol:NAD+ oxidoreductase
   L-Histidinol + Nicotinamide adenine dinucleotide ⇌ proton + L-Histidinal + Nicotinamide adenine dinucleotide - reduced  (cytosol)
   Genes: (ECNC101_RS09400 or WP_001350335.1) or (ECNC101_RS09400 or WP_001350335.1)
   MetaNetX MNXR58251

13. L-histidinal:NAD+ oxidoreductase
   Water + L-Histidinal + Nicotinamide adenine dinucleotide → 2 proton + L-histidine + Nicotinamide adenine dinucleotide - reduced  (cytosol)
   Genes: (ECNC101_RS09400 or WP_001350335.1) or (WP_001350335.1 or ECNC101_RS09400)
   MetaNetX MNXR59227

14. Imidazole Acetaldeyde Dehydrogenase, EC 1.2.1.3
   Water + imidazole-4-acetaldehyde + Nicotinamide adenine dinucleotide → 2 proton + imidazol-4-ylacetate + Nicotinamide adenine dinucleotide - reduced  (cytosol)
   Genes: WP_001065568.1 or WP_001075697.1 or WP_000153502.1 or WP_000183974.1 or WP_000115981.1
   Rhea 31062; KEGG R04065; MetaNetX MNXR95745

15. iad[c] amidohydrolase, EC 3.5.1.4
   Water + Indole-3-acetamide → indole-3-acetate + Ammonium  (cytosol)
   Genes: ECNC101_RS16725
   MetaNetX MNXR81679

16. N-Formyl-L-aspartate amidohydrolase
   Water + N-Formyl-L-aspartate ⇌ L-aspartate + Formate  (cytosol)
   Genes: ECNC101_RS08835